One subsystem of Lactobacillus reuteri strain LTH2584 (Tjmoutinho/Lactobacillus), a genome-scale metabolic model of Limosilactobacillus reuteri: 10 reactions and 10 genes.
The model file names no subsystems; reactions are grouped by the subsystem or pathway that their identifiers have in BiGG, VMH, KEGG or MetaCyc, so a group may be only a fragment of its pathway.

1. Succinate-semialdehyde:NADP+ oxidoreductase, EC 1.2.1.16, 1.2.1.79
   H2O + NADP + 4-Oxobutanoate => NADPH + Succinate + 2 H+  (cytosol)
   Genes: 1598__SBML_DOTZSBML_DOT__peg_._1012

2. N-Acetyl-L-aspartate amidohydrolase, EC 3.5.1.15
   H2O + N-Acetyl-L-aspartate <=> Acetate + L-Aspartate  (cytosol)
   Genes: 1598__SBML_DOTZSBML_DOT__peg_._911

3. L-Aspartate:ammonia ligase (AMP-forming), EC 6.3.1.1, 6.3.5.4
   ATP + NH3 + L-Aspartate => PPi + AMP + 2 H+ + L-Asparagine  (cytosol)
   Genes: 1598__SBML_DOTZSBML_DOT__peg_._1229

4. L-Aspartate:2-oxoglutarate aminotransferase, EC 2.6.1.1
   2-Oxoglutarate + L-Aspartate <=> L-Glutamate + Oxaloacetate  (cytosol)
   Genes: 1598__SBML_DOTZSBML_DOT__peg_._235 or 1598__SBML_DOTZSBML_DOT__peg_._852

5. L-Glutamate:ammonia ligase (ADP-forming), EC 6.3.1.2
   ATP + NH3 + L-Glutamate => ADP + Phosphate + L-Glutamine + H+  (cytosol)
   Genes: 1598__SBML_DOTZSBML_DOT__peg_._1463

6. L-Glutamine amidohydrolase, EC 3.5.1.2, 3.5.1.38, 6.3.5.4
   H2O + L-Glutamine => NH3 + L-Glutamate  (cytosol)
   Genes: 1598__SBML_DOTZSBML_DOT__peg_._1524

7. L-Citrulline:L-aspartate ligase (AMP-forming), EC 6.3.4.5
   ATP + L-Aspartate + Citrulline <=> PPi + AMP + 2 H+ + L-Argininosuccinate  (cytosol)
   Genes: 1598__SBML_DOTZSBML_DOT__peg_._2039

8. 2-(Nomega-L-arginino)succinate arginine-lyase (fumarate-forming), EC 4.3.2.1
   L-Argininosuccinate <=> L-Arginine + Fumarate  (cytosol)
   Genes: 1598__SBML_DOTZSBML_DOT__peg_._2040

9. Succinate-semialdehyde:NAD+ oxidoreductase, EC 1.2.1.16, 1.2.1.24
   H2O + NAD + 4-Oxobutanoate => NADH + Succinate + 2 H+  (cytosol)
   Genes: 1598__SBML_DOTZSBML_DOT__peg_._1012

10. Carbon-dioxide:ammonia ligase (ADP-forming,carbamate-phosphorylating), EC 6.3.4.16, 6.3.4.16-
   H2O + 2 ATP + CO2 + NH3 <=> 2 ADP + Phosphate + 3 H+ + Carbamoylphosphate  (cytosol)
   Genes: 1598__SBML_DOTZSBML_DOT__peg_._383

Genes: 1598__SBML_DOTZSBML_DOT__peg_._1012, 1598__SBML_DOTZSBML_DOT__peg_._2040, 1598__SBML_DOTZSBML_DOT__peg_._911, 1598__SBML_DOTZSBML_DOT__peg_._1229, 1598__SBML_DOTZSBML_DOT__peg_._1463, 1598__SBML_DOTZSBML_DOT__peg_._383, 1598__SBML_DOTZSBML_DOT__peg_._1524, 1598__SBML_DOTZSBML_DOT__peg_._235, 1598__SBML_DOTZSBML_DOT__peg_._852, 1598__SBML_DOTZSBML_DOT__peg_._2039

Subsystem: Alanine, aspartate and glutamate metabolism